Cofactor and Prosthetic Group Biosynthesis in an organism or community that the file does not name
Subsystem of iLF517_blood.smbl (St659/SodalisFBAEvolution), a genome-scale metabolic model of an organism or community that the file does not name. It holds 107 reactions.
The model file names no subsystems; reactions are grouped by the subsystem or pathway that their identifiers have in BiGG, VMH, KEGG or MetaCyc, so a group may be only a fragment of its pathway.

1. 4-Hydroxy-L-threonine synthase (4HTHRS), EC 4.2.3, 4.2.3.1
   4-Hydroxy-L-threonine + Phosphate → H2O + O-Phospho-4-hydroxy-L-threonine  (cytosol)
   Rhea http://identifiers.org/rhea/30662

2. O-Phospho-4-hydroxy-L-threonine:2-oxoglutarate aminotransferase (OHPBAT), EC 2.6.1.52
   L-Glutamate + 2-Oxo-3-hydroxy-4-phosphobutanoate ⇌ 2-Oxoglutarate + O-Phospho-4-hydroxy-L-threonine  (cytosol)
   Rhea http://identifiers.org/rhea/16573

3. Pyridoxine 5'-phosphate synthase (PDX5PS)
   1-deoxy-D-xylulose 5-phosphate + NAD+ + O-Phospho-4-hydroxy-L-threonine → CO2 + 2 H2O + H+ + NADH + Pyridoxine 5'-phosphate + Phosphate  (cytosol)

4. Pyridoxine 5-phosphate phosphatase (PDXPP), EC 3.1.3.74
   H2O + Pyridoxine 5'-phosphate → Phosphate + Pyridoxine  (cytosol)
   Rhea http://identifiers.org/rhea/25114

5. Acyl-carrier protein synthase (ACPS1), EC 2.7.8.7
   Apoprotein + CoA → Acyl carrier protein + H+ + Adenosine 3',5'-bisphosphate  (cytosol)

6. 4-amino-4-deoxychorismate synthase (ADCS), EC 2.6.1.85
   Chorismate + L-Glutamine ⇌ 4-amino-4-deoxychorismate + L-Glutamate  (cytosol)
   Rhea http://identifiers.org/rhea/11675

7. 4-aminobenzoate synthase (ADCL), EC 4.1.3.38
   4-amino-4-deoxychorismate ⇌ 4-Aminobenzoate + H+ + Pyruvate  (cytosol)
   Rhea http://identifiers.org/rhea/16204

8. Dihydropteroate synthase (DHPS2), EC 2.5.1.15
   4-Aminobenzoate + 6-hydroxymethyl-dihydropterin pyrophosphate → Dihydropteroate + H+ + Diphosphate  (cytosol)
   Rhea http://identifiers.org/rhea/19952

9. Dihydrofolate synthase (DHFS), EC 6.3.2.12, 6.3.2.17
   ATP C10H12N5O13P3 + Dihydropteroate + L-Glutamate → ADP C10H12N5O10P2 + 7,8-Dihydrofolate + Phosphate  (cytosol)
   Rhea http://identifiers.org/rhea/23587

10. Dihydrofolate reductase (DHFR), EC 1.5.1.3
   7,8-Dihydrofolate + H+ + NADPH → NADP+ + 5,6,7,8-Tetrahydrofolate  (cytosol)
   Rhea http://identifiers.org/rhea/15012

11. 3-methyl-2-oxobutanoate hydroxymethyltransferase (MOHMT), EC 2.1.2.11
   3-Methyl-2-oxobutanoate + H2O + 5,10-Methylenetetrahydrofolate ⇌ 2-Dehydropantoate + 5,6,7,8-Tetrahydrofolate  (cytosol)
   Rhea http://identifiers.org/rhea/11825

12. 2-dehydropantoate 2-reductase (DPR), EC 1.1.1.169
   2-Dehydropantoate + H+ + NADPH → NADP+ + (R)-Pantoate  (cytosol)
   Rhea http://identifiers.org/rhea/16236

13. Pantothenate synthase (PANTS), EC 6.3.2.1
   Beta-Alanine + ATP C10H12N5O13P3 + (R)-Pantoate → AMP C10H12N5O7P + H+ + (R)-Pantothenate + Diphosphate  (cytosol)
   Rhea http://identifiers.org/rhea/10915

14. Pantothenate kinase (PNTK), EC 2.7.1.33
   ATP C10H12N5O13P3 + (R)-Pantothenate → D-4'-Phosphopantothenate + ADP C10H12N5O10P2 + H+  (cytosol)
   Rhea http://identifiers.org/rhea/16374

15. Phosphopantothenate-cysteine ligase (PPNCL2), EC 6.3.2.5
   D-4'-Phosphopantothenate + CTP C9H12N3O14P3 + L-Cysteine → N-((R)-4-Phosphopantothenoyl)-L-cysteine + CMP C9H12N3O8P + H+ + Diphosphate  (cytosol)
   Rhea http://identifiers.org/rhea/19400

16. Phosphopantothenoylcysteine decarboxylase (PPCDC), EC 4.1.1.36
   N-((R)-4-Phosphopantothenoyl)-L-cysteine + H+ → CO2 + Pantetheine 4'-phosphate  (cytosol)
   Rhea http://identifiers.org/rhea/16795

17. Pantetheine-phosphate adenylyltransferase (PTPATi), EC 2.7.7.3
   ATP C10H12N5O13P3 + H+ + Pantetheine 4'-phosphate → Dephospho-CoA + Diphosphate  (cytosol)
   Rhea http://identifiers.org/rhea/19803

18. Dephospho-CoA kinase (DPCOAK), EC 2.7.1.24
   ATP C10H12N5O13P3 + Dephospho-CoA → ADP C10H12N5O10P2 + CoA + H+  (cytosol)
   Rhea http://identifiers.org/rhea/18248

19. Alanine transaminase (ALATA_L2)
   L-Alanine + Pyridoxal 5'-phosphate ⇌ Pyridoxamine 5'-phosphate + Pyruvate  (cytosol)
   Rhea http://identifiers.org/rhea/30026

20. Hypothetical enyme (HYPOE), EC 3.1.3.74
   H2O + Pyridoxamine 5'-phosphate → Phosphate + Pyridoxamine  (cytosol)
   Rhea http://identifiers.org/rhea/25136 Closed in the default model.

21. Pyridoxamine 5'-phosphate oxidase (PYAM5PO), EC 1.4.3.5
   H2O + O2 + Pyridoxamine 5'-phosphate → Hydrogen peroxide + Ammonium + Pyridoxal 5'-phosphate  (cytosol)
   Rhea http://identifiers.org/rhea/15819

22. D-alanine transaminase (ALATA_D2)
   D-Alanine + Pyridoxal 5'-phosphate → Pyridoxamine 5'-phosphate + Pyruvate  (cytosol)
   Rhea http://identifiers.org/rhea/28565

23. 1-deoxy-D-xylulose 5-phosphate synthase (DXPS), EC 2.2.1.7
   Glyceraldehyde 3-phosphate + H+ + Pyruvate → CO2 + 1-deoxy-D-xylulose 5-phosphate  (cytosol)
   Rhea http://identifiers.org/rhea/12608

24. Pyridoxal 5-phosphate phosphatase (PYDXPP), EC 3.1.3.74
   H2O + Pyridoxal 5'-phosphate → Phosphate + Pyridoxal  (cytosol)
   Rhea http://identifiers.org/rhea/20536

25. Gamma-glutamylcysteine synthetase (GLUCYS), EC 6.3.2.2
   ATP C10H12N5O13P3 + L-Cysteine + L-Glutamate → ADP C10H12N5O10P2 + Gamma-L-Glutamyl-L-cysteine + H+ + Phosphate  (cytosol)
   Rhea http://identifiers.org/rhea/13288

26. Glutathione synthetase (GTHS), EC 6.3.2.3
   ATP C10H12N5O13P3 + Gamma-L-Glutamyl-L-cysteine + Glycine → ADP C10H12N5O10P2 + Reduced glutathione + H+ + Phosphate  (cytosol)
   Rhea http://identifiers.org/rhea/13560

27. Glutamyl-tRNA synthetase (GLUTRS), EC 6.1.1, 6.1.1.17, 6.1.1.24
   ATP C10H12N5O13P3 + L-Glutamate + TRNA (Glu) → AMP C10H12N5O7P + L-Glutamyl-tRNA(Glu) + Diphosphate  (cytosol)

28. Glutamyl-tRNA reductase (GLUTRR), EC 1.2.1.70
   L-Glutamyl-tRNA(Glu) + H+ + NADPH ⇌ L-Glutamate 1-semialdehyde + NADP+ + TRNA (Glu)  (cytosol)

29. Glutamate-1-semialdehyde aminotransferase (G1SAT), EC 5.4.3.8
   L-Glutamate 1-semialdehyde ⇌ 5-Amino-4-oxopentanoate  (cytosol)
   Rhea http://identifiers.org/rhea/14268

30. Porphobilinogen synthase (PPBNGS), EC 4.2.1.24
   2 5-Amino-4-oxopentanoate ⇌ 2 H2O + H+ + Porphobilinogen  (cytosol)
   Rhea http://identifiers.org/rhea/24066

31. Hydroxymethylbilane synthase (HMBS), EC 2.5.1.61, 4.3.1.8
   H2O + 4 Porphobilinogen ⇌ Hydroxymethylbilane + 4 Ammonium  (cytosol)
   Rhea http://identifiers.org/rhea/13186

32. Uroporphyrinogen-III synthase (UPP3S), EC 4.2.1.75
   Hydroxymethylbilane ⇌ H2O + Uroporphyrinogen III  (cytosol)
   Rhea http://identifiers.org/rhea/18967

33. Uroporphyrinogen methyltransferase (UPP3MT), EC 2.1.1.107
   2 S-Adenosyl-L-methionine + Uroporphyrinogen III ⇌ 2 S-Adenosyl-L-homocysteine + Dihydrosirohydrochlorin + H+  (cytosol)
   Rhea http://identifiers.org/rhea/32461

34. Sirohydrochlorin dehydrogenase (NAD) (SHCHD2), EC 1.3.1.76
   Dihydrosirohydrochlorin + NAD+ ⇌ H+ + NADH + Sirohydrochlorin  (cytosol)
   Rhea http://identifiers.org/rhea/15616

35. Sirohydrochlorin ferrochelatase (SHCHF), EC 4.99.1.4
   Fe2+ + Sirohydrochlorin ⇌ 3 H+ + Siroheme C42H36FeN4O16  (cytosol)
   Rhea http://identifiers.org/rhea/24360

36. Uroporphyrinogen decarboxylase (uroporphyrinogen III) (UPPDC1), EC 4.1.1.37
   4 H+ + Uroporphyrinogen III → 4 CO2 + Coproporphyrinogen III  (cytosol)
   Rhea http://identifiers.org/rhea/19867

37. Coproporphyrinogen oxidase (O2 required) (CPPPGO), EC 1.3.3.3
   Coproporphyrinogen III + 2 H+ + O2 → 2 CO2 + 2 H2O + Protoporphyrinogen IX  (cytosol)
   Rhea http://identifiers.org/rhea/18260

38. Protoporphyrinogen oxidase (aerobic) (PPPGO), EC 1.3.3.4
   1.5 O2 + Protoporphyrinogen IX → 3 H2O + Protoporphyrin  (cytosol)

39. Ferrochelatase (FCLT), EC 4.99.1.1
   Fe2+ + Protoporphyrin → 2 H+ + Protoheme C34H30FeN4O4  (cytosol)
   Rhea http://identifiers.org/rhea/22587

40. Heme O synthase (HEMEOS), EC 2.5.1.-
   Farnesyl diphosphate + H2O + Protoheme C34H30FeN4O4 ⇌ Heme O C49H56FeN4O5 + Diphosphate  (cytosol)
   Rhea http://identifiers.org/rhea/28071

41. S-adenosylmethione:2-demethylmenaquinone methyltransferase (AMMQT8_2)
   2-Demethylmenaquinone 8 + S-Adenosyl-L-methionine → S-Adenosyl-L-homocysteine + H+ + Menaquinone 8  (cytosol)

42. L-aspartate oxidase (ASPO4)
   L-Aspartate + Menaquinone 8 → Iminoaspartate + Menaquinol 8  (cytosol)
   Rhea http://identifiers.org/rhea/29194

43. Quinolinate synthase (QULNS), EC 2.5.1.72
   Dihydroxyacetone phosphate + Iminoaspartate → 2 H2O + H+ + Phosphate + Quinolinate  (cytosol)
   Rhea http://identifiers.org/rhea/25891

44. Nicotinate-nucleotide diphosphorylase (carboxylating) (NNDPR), EC 2.4.2.19
   2 H+ + 5-Phospho-alpha-D-ribose 1-diphosphate + Quinolinate → CO2 + Nicotinate D-ribonucleotide + Diphosphate  (cytosol)
   Rhea http://identifiers.org/rhea/12735

45. Aspartate 1-decarboxylase (ASP1DC), EC 4.1.1.11, 4.1.1.15
   L-Aspartate + H+ → Beta-Alanine + CO2  (cytosol)
   Rhea http://identifiers.org/rhea/19500

46. L-aspartate oxidase (ASPO3)
   L-Aspartate + Ubiquinone-8 → Iminoaspartate + Ubiquinol-8  (cytosol)
   Rhea http://identifiers.org/rhea/28686

47. L-aspartate oxidase (ASPO5), EC 1.5.99
   L-Aspartate + Fumarate → Iminoaspartate + Succinate  (cytosol)
   Rhea http://identifiers.org/rhea/30046

48. L-aspartate oxidase (ASPO6), EC 1.4.3.16
   L-Aspartate + O2 → Hydrogen peroxide + Iminoaspartate  (cytosol)
   Rhea http://identifiers.org/rhea/25879

49. Chorismate pyruvate lyase (CHRPL), EC 4.1.3.40
   Chorismate → 4-Hydroxybenzoate + Pyruvate  (cytosol)
   Rhea http://identifiers.org/rhea/16508

50. Hydroxybenzoate octaprenyltransferase (HBZOPT), EC 2.5.1.39
   4-Hydroxybenzoate + All-trans-Octaprenyl diphosphate → 3-Octaprenyl-4-hydroxybenzoate + Diphosphate  (cytosol)
   Rhea http://identifiers.org/rhea/27785

51. Octaprenyl-hydroxybenzoate decarboxylase (OPHBDC), EC 4.1.1.98
   3-Octaprenyl-4-hydroxybenzoate + H+ → 2-Octaprenylphenol + CO2  (cytosol)
   Rhea http://identifiers.org/rhea/27780

52. 2-Octaprenylphenol hydroxylase (OPHHX)
   2-Octaprenylphenol + 0.5 O2 → 2-Octaprenyl-6-hydroxyphenol  (cytosol)

53. 2-octaprenyl-6-hydroxyphenol methylase (OHPHM), EC 2.1.1.222
   2-Octaprenyl-6-hydroxyphenol + S-Adenosyl-L-methionine → 2-Octaprenyl-6-methoxyphenol + S-Adenosyl-L-homocysteine + H+  (cytosol)
   Rhea http://identifiers.org/rhea/27773

54. 2-octaprenyl-6-methoxyphenol hydroxylase (OMPHHX)
   2-Octaprenyl-6-methoxyphenol + 0.5 O2 → 2-Octaprenyl-6-methoxy-1,4-benzoquinol  (cytosol)

55. 2-Octaprenyl-6-methoxy-benzoquinol methylase (OMBZLM), EC 2.1.1.201
   2-Octaprenyl-6-methoxy-1,4-benzoquinol + S-Adenosyl-L-methionine → 2-Octaprenyl-3-methyl-6-methoxy- 1,4-benzoquinol + S-Adenosyl-L-homocysteine + H+  (cytosol)

56. 2-Octaprenyl-3-methyl-6-methoxy-1,4-benzoquinol hydroxylase (OMMBLHX)
   2-Octaprenyl-3-methyl-6-methoxy- 1,4-benzoquinol + 0.5 O2 → 2-Octaprenyl-3-methyl-5-hydroxy-6-methoxy-1,4-benzoquinol  (cytosol)

57. 3-Dimethylubiquinonol 3-methyltransferase (DMQMT), EC 2.1.1.64
   2-Octaprenyl-3-methyl-5-hydroxy-6-methoxy-1,4-benzoquinol + S-Adenosyl-L-methionine → S-Adenosyl-L-homocysteine + H+ + Ubiquinol-8  (cytosol)
   Rhea http://identifiers.org/rhea/28682

58. 2-Octaprenylphenol hydroxylase (NADPH) (OPHHXy)
   2-Octaprenylphenol + H+ + NADPH + O2 → 2-Octaprenyl-6-hydroxyphenol + H2O + NADP+  (cytosol)

59. 3,4-Dihydroxy-2-butanone-4-phosphate synthase (DB4PS), EC 4.1.99.12
   D-Ribulose 5-phosphate → 3,4-dihydroxy-2-butanone 4-phosphate + Formate + H+  (cytosol)

60. Riboflavin synthase (RBFSa), EC 2.5.1.78, 2.5.1.9
   4-(1-D-Ribitylamino)-5-aminouracil + 3,4-dihydroxy-2-butanone 4-phosphate → 6,7-Dimethyl-8-(1-D-ribityl)lumazine + 2 H2O + Phosphate  (cytosol)

61. Riboflavin synthase (RBFSb), EC 2.5.1.9
   2 6,7-Dimethyl-8-(1-D-ribityl)lumazine → 4-(1-D-Ribitylamino)-5-aminouracil + Riboflavin C17H20N4O6  (cytosol)
   Rhea http://identifiers.org/rhea/20772

62. Riboflavin kinase (RBFK), EC 2.7.1.26
   ATP C10H12N5O13P3 + Riboflavin C17H20N4O6 → ADP C10H12N5O10P2 + FMN C17H19N4O9P + H+  (cytosol)
   Rhea http://identifiers.org/rhea/14358

63. FMN adenylyltransferase (FMNAT), EC 2.7.7.2
   ATP C10H12N5O13P3 + FMN C17H19N4O9P + H+ → FAD + Diphosphate  (cytosol)
   Rhea http://identifiers.org/rhea/17240

64. 1-hydroxy-2-methyl-2-(E)-butenyl 4-diphosphate reductase (dmpp) (DMPPS), EC 1.17.1.2
   1-hydroxy-2-methyl-2-(E)-butenyl 4-diphosphate + H+ + NADH → Dimethylallyl diphosphate + H2O + NAD+  (cytosol)

65. Dimethylallyltranstransferase (DMATT), EC 2.5.1.1
   Dimethylallyl diphosphate + Isopentenyl diphosphate → Geranyl diphosphate + Diphosphate  (cytosol)
   Rhea http://identifiers.org/rhea/22411

66. Geranyltranstransferase (GRTT), EC 2.5.1.10
   Geranyl diphosphate + Isopentenyl diphosphate → Farnesyl diphosphate + Diphosphate  (cytosol)
   Rhea http://identifiers.org/rhea/19364

67. Octaprenyl pyrophosphate synthase (OCTDPS), EC 2.5.1.90
   Farnesyl diphosphate + 5 Isopentenyl diphosphate → All-trans-Octaprenyl diphosphate + 5 Diphosphate  (cytosol)
   Rhea http://identifiers.org/rhea/27801

68. Undecaprenyl diphosphate synthase (UDCPDPS), EC 2.5.1, 2.5.1.31, 2.5.1.
   Farnesyl diphosphate + 8 Isopentenyl diphosphate → 8 Diphosphate + Undecaprenyl diphosphate  (cytosol)

69. 1-Deoxy-D-xylulose kinase (DXYLK), EC 2.7.1
   ATP C10H12N5O13P3 + 1-deoxy-D-xylulose → ADP C10H12N5O10P2 + 1-deoxy-D-xylulose 5-phosphate + H+  (cytosol)
   Rhea http://identifiers.org/rhea/27993

70. FAD reductase (FADRx2), EC 1.5.1.30, 1.5.1.45
   FAD + H+ + NADPH → FADH2 + NADP+  (cytosol)
   Rhea http://identifiers.org/rhea/30154

71. Fe(III) reduction (FE3Ri)
   FADH2 + 2 Fe3+ → FAD + 2 Fe2+ + 2 H+  (cytosol)
   Rhea http://identifiers.org/rhea/30158

72. Enoylglutaryl-[ACP] methyl ester reductase (EGMEACPR), EC 1.3.1.10
   Enoylglutaryl-[acyl-carrier protein] methyl ester + H+ + NADPH → Glutaryl-[acyl-carrier protein] methyl ester + NADP+  (cytosol)

73. GDP diphosphokinase (GDPDPK), EC 2.7.6.5
   ATP C10H12N5O13P3 + GDP C10H12N5O11P2 → AMP C10H12N5O7P + H+ + Guanosine 3',5'-bis(diphosphate)  (cytosol)
   Rhea http://identifiers.org/rhea/28101

74. Guanosine-3',5'-bis(diphosphate) 3'-diphosphatase (PPGPPDP), EC 3.1.7.2
   H2O + Guanosine 3',5'-bis(diphosphate) → GDP C10H12N5O11P2 + Diphosphate  (cytosol)
   Rhea http://identifiers.org/rhea/14256

75. Glutathione oxidoreductase (GTHOr), EC 1.8.1.7
   Oxidized glutathione + H+ + NADPH → 2 Reduced glutathione + NADP+  (cytosol)
   Rhea http://identifiers.org/rhea/11743

76. GTP cyclohydrolase I (GTPCI), EC 3.5.4.16
   GTP C10H12N5O14P3 + H2O → 2-Amino-4-hydroxy-6-(erythro-1,2,3-trihydroxypropyl)dihydropteridine triphosphate + Formate  (cytosol)
   Rhea http://identifiers.org/rhea/17476

77. Dihydroneopterin triphosphate pyrophosphatase (DNTPPA), EC 3.6.1.67
   2-Amino-4-hydroxy-6-(erythro-1,2,3-trihydroxypropyl)dihydropteridine triphosphate + H2O → Dihydroneopterin monophosphate + H+ + Diphosphate  (cytosol)
   Rhea http://identifiers.org/rhea/25305

78. Dihydroneopterin monophosphate dephosphorylase (DNMPPA), EC 3.6.1, 3.6.1.-
   Dihydroneopterin monophosphate + H2O → Dihydroneopterin + Phosphate  (cytosol)

79. GTP cyclohydrolase II (25drapp) (GTPCII2), EC 3.5.4.25
   GTP C10H12N5O14P3 + 3 H2O → 2,5-Diamino-6-(ribosylamino)-4-(3H)-pyrimidinone 5'-phosphate + Formate + 2 H+ + Diphosphate  (cytosol)
   Rhea http://identifiers.org/rhea/23707

80. Diaminohydroxyphosphoribosylaminopryrimidine deaminase (25drapp) (DHPPDA2), EC 3.5.4.26
   2,5-Diamino-6-(ribosylamino)-4-(3H)-pyrimidinone 5'-phosphate + H2O + H+ → 5-Amino-6-(5'-phosphoribosylamino)uracil + Ammonium  (cytosol)
   Rhea http://identifiers.org/rhea/21871

81. 5-amino-6-(5-phosphoribosylamino)uracil reductase (APRAUR), EC 1.1.1.193
   5-Amino-6-(5'-phosphoribosylamino)uracil + H+ + NADPH → 5-Amino-6-(5'-phosphoribitylamino)uracil + NADP+  (cytosol)
   Rhea http://identifiers.org/rhea/17848

82. Pyrimidine phosphatase (PMDPHT), EC 3.1.3.-, 3.1.3.104
   5-Amino-6-(5'-phosphoribitylamino)uracil + H2O → 4-(1-D-Ribitylamino)-5-aminouracil + Phosphate  (cytosol)
   Rhea http://identifiers.org/rhea/25199

83. GTP diphosphokinase (GTPDPK), EC 2.7.6.5
   ATP C10H12N5O13P3 + GTP C10H12N5O14P3 → AMP C10H12N5O7P + Guanosine 3'-diphosphate 5'-triphosphate + H+  (cytosol)
   Rhea http://identifiers.org/rhea/22091

84. Guanosine 3'-diphosphate 5'-triphosphate 3'-diphosphatase (GDPTPDP), EC 3.1.7.2
   Guanosine 3'-diphosphate 5'-triphosphate + H2O → GTP C10H12N5O14P3 + H+ + Diphosphate  (cytosol)
   Rhea http://identifiers.org/rhea/33058

85. Guanosine-5'-triphosphate,3'-diphosphate diphosphatase (GTPDPDP), EC 3.6.1.11, 3.6.1.40
   Guanosine 3'-diphosphate 5'-triphosphate + H2O → H+ + Phosphate + Guanosine 3',5'-bis(diphosphate)  (cytosol)
   Rhea http://identifiers.org/rhea/13076

86. Hydroxyethylthiazole kinase (HETZK), EC 2.7.1.50
   4-Methyl-5-(2-hydroxyethyl)-thiazole + ATP C10H12N5O13P3 → 4-Methyl-5-(2-phosphoethyl)-thiazole + ADP C10H12N5O10P2 + H+  (cytosol)
   Rhea http://identifiers.org/rhea/24212

87. 6-hydroxymethyl-dihydropterin pyrophosphokinase (HPPK2), EC 2.7.6.3
   6-hydroxymethyl dihydropterin + ATP C10H12N5O13P3 → 6-hydroxymethyl-dihydropterin pyrophosphate + AMP C10H12N5O7P + H+  (cytosol)
   Rhea http://identifiers.org/rhea/11413

88. 1-hydroxy-2-methyl-2-(E)-butenyl 4-diphosphate reductase (ipdp) (IPDPS), EC 1.17.1.2
   1-hydroxy-2-methyl-2-(E)-butenyl 4-diphosphate + H+ + NADH → H2O + Isopentenyl diphosphate + NAD+  (cytosol)

89. Malonyl-CoA methyltransferase (MALCOAMT)
   S-Adenosyl-L-methionine + Malonyl-[acyl-carrier protein] → S-Adenosyl-L-homocysteine + malACPme  (cytosol)
   Rhea http://identifiers.org/rhea/34901

90. 2-C-methyl-D-erythritol 4-phosphate cytidylyltransferase (MEPCT), EC 2.7.7.60
   2-C-methyl-D-erythritol 4-phosphate + CTP C9H12N3O14P3 + H+ → 4-(cytidine 5'-diphospho)-2-C-methyl-D-erythritol + Diphosphate  (cytosol)
   Rhea http://identifiers.org/rhea/13432

91. 4-(cytidine 5'-diphospho)-2-C-methyl-D-erythritol kinase (CDPMEK), EC 2.7.1.148
   4-(cytidine 5'-diphospho)-2-C-methyl-D-erythritol + ATP C10H12N5O13P3 → 2-phospho-4-(cytidine 5'-diphospho)-2-C-methyl-D-erythritol + ADP C10H12N5O10P2 + H+  (cytosol)
   Rhea http://identifiers.org/rhea/18440

92. 2-C-methyl-D-erythritol 2,4-cyclodiphosphate synthase (MECDPS), EC 4.6.1.12
   2-phospho-4-(cytidine 5'-diphospho)-2-C-methyl-D-erythritol → 2-C-methyl-D-erythritol 2,4-cyclodiphosphate + CMP C9H12N3O8P  (cytosol)
   Rhea http://identifiers.org/rhea/23867

93. NAD diphosphatase (NADDP), EC 3.6.1.22, 3.6.1.9
   H2O + NAD+ → AMP C10H12N5O7P + 2 H+ + NMN C11H14N2O8P  (cytosol)
   Rhea http://identifiers.org/rhea/11803

94. Nicotinamide-nucleotide adenylyltransferase (NMNAT), EC 2.7.7.1, 2.7.7.18
   ATP C10H12N5O13P3 + H+ + NMN C11H14N2O8P → NAD+ + Diphosphate  (cytosol)
   Rhea http://identifiers.org/rhea/21361

95. Nicotinamide-nucleotide amidase (NMNDA), EC 3.5.1.42
   H2O + NMN C11H14N2O8P → Ammonium + Nicotinate D-ribonucleotide  (cytosol)
   Rhea http://identifiers.org/rhea/12401 Closed in the default model.

96. NMN nucleosidase (NMNN), EC 3.2.2.14
   H2O + NMN C11H14N2O8P → H+ + Nicotinamide + Alpha-D-Ribose 5-phosphate  (cytosol) Closed in the default model.

97. NAD diphosphatase (extracellular) (NADDPe), EC 3.6.1.22, 3.6.1.9
   H2O + NAD+ → AMP C10H12N5O7P + 2 H+ + NMN C11H14N2O8P  (extracellular space)
   Rhea http://identifiers.org/rhea/11801

98. NAD kinase (NADK), EC 2.7.1.23
   ATP C10H12N5O13P3 + NAD+ → ADP C10H12N5O10P2 + H+ + NADP+  (cytosol)
   Rhea http://identifiers.org/rhea/18630

99. NADP phosphatase (NADPPPS), EC 3.1.3.-, 3.1.3.1, 3.1.3.2
   H2O + NADP+ → NAD+ + Phosphate  (cytosol)
   Rhea http://identifiers.org/rhea/28050 Closed in the default model.

100. NAD synthase (nh3) (NADS1), EC 6.3.1.5, 6.3.5.1
   ATP C10H12N5O13P3 + Deamino-NAD+ + Ammonium → AMP C10H12N5O7P + H+ + NAD+ + Diphosphate  (cytosol)
   Rhea http://identifiers.org/rhea/21188

101. Nicotinic acid mononucleotide pyrophosphorylase (NAMNPP), EC 6.3.4.21
   ATP C10H12N5O13P3 + H2O + Nicotinate + 5-Phospho-alpha-D-ribose 1-diphosphate → ADP C10H12N5O10P2 + Nicotinate D-ribonucleotide + Phosphate + Diphosphate  (cytosol)
   Rhea http://identifiers.org/rhea/36165

102. Erythronate 4-phosphate (4per) dehydrogenase (PERD), EC 1.1.1.290
   4-Phospho-D-erythronate + NAD+ → H+ + NADH + 2-Oxo-3-hydroxy-4-phosphobutanoate  (cytosol)
   Rhea http://identifiers.org/rhea/18829

103. Thiamine-phosphate kinase (TMPK), EC 2.7.4.16
   ATP C10H12N5O13P3 + Thiamin monophosphate → ADP C10H12N5O10P2 + Thiamine diphosphate  (cytosol)
   Rhea http://identifiers.org/rhea/15915

104. Adenosylmethionine-8-amino-7-oxononanoate transaminase (AMAOTr), EC 2.6.1.62
   8-Amino-7-oxononanoate + S-Adenosyl-L-methionine → S-Adenosyl-4-methylthio-2-oxobutanoate + 7,8-Diaminononanoate  (cytosol)
   Rhea http://identifiers.org/rhea/16864

105. Dethiobiotin synthase (DBTS), EC 6.3.3.3
   ATP C10H12N5O13P3 + CO2 + 7,8-Diaminononanoate → ADP C10H12N5O10P2 + Dethiobiotin + 3 H+ + Phosphate  (cytosol)
   Rhea http://identifiers.org/rhea/15808

106. Biotin synthase (ala-L producing) (BTS2)
   L-Cysteine + Dethiobiotin ⇌ L-Alanine + Biotin + 2 H+  (cytosol)

107. 8-amino-7-oxononanoate synthase (AOXSr), EC 2.3.1.47
   L-Alanine + H+ + Pimeloyl-CoA → 8-Amino-7-oxononanoate + CO2 + CoA  (cytosol)
   Rhea http://identifiers.org/rhea/20715